A KEGG organism pathway
Organism: Elizabethkingia anophelis JM-87 (Prokaryotes > Bacteria > Bacteroidota > Elizabethkingia)
Projected from a reference pathway through KEGG orthologs, so not all of it need apply to this organism.

Genes:
  BBD30_09950: undecaprenyl-phosphate alpha-N-acetylglucosaminyl 1-phosphate transferase [K02851; EC 2.7.8.33, 2.7.8.35]
  BBD30_13760: alginate O-acetyltransferase [K19294]
  BBD30_09975: serine acetyltransferase [K00640; EC 2.3.1.30]
  BBD30_10370: serine acetyltransferase [K00640; EC 2.3.1.30]
  BBD30_09995: hypothetical protein [K16568]

This pathway is Exopolysaccharide biosynthesis - Elizabethkingia anophelis JM-87.
KEGG pathway een00543
Class: Metabolism > Glycan biosynthesis and metabolism
